Biosynthesis of steroids in an organism or community that the file does not name
Subsystem of BOFsensitivity_Yl (jdtibochab/sensitivityAnalysis), a genome-scale metabolic model of an organism or community that the file does not name. It holds 49 reactions and 30 genes.

reaction | equation | compartment | EC | gene rule | PMID
DXS: 1-deoxy-D-xylulose-5-phosphate synthase | D-glyceraldehyde 3-phosphate + H+ + Pyruvate => CO2 + 1-Deoxy-D-xylulose 5-phosphate | chloroplast | 2.2.1.7 | AJ007559.1 | -
DXRI: 1-deoxy-D-xylulose-5-phosphate reductoisomerase | 1-Deoxy-D-xylulose 5-phosphate + H+ + NADPH <=> 2-C-Methyl-D-erythritol 4-phosphate + NADP+ | chloroplast | 1.1.1.267 | maker_Scaffold_2326-augustus-gene-0.19 | -
CMS: 2-C-methyl-D-erythritol 4-phosphate cytidylyltransferase | 2-C-Methyl-D-erythritol 4-phosphate + CTP <=> 4-(Cytidine 5'-diphospho)-2-C-methyl-D-erythritol + Diphosphate | chloroplast | 2.7.7.60 | maker_Scaffold_2201-augustus-gene-0.19 | -
CMK: 4-(cytidine 5'-diphospho)-2-C-methyl-D-erythritol kinase | 4-(Cytidine 5'-diphospho)-2-C-methyl-D-erythritol + ATP => ADP + H+ + 2-Phospho-4-(cytidine 5'-diphospho)-2-C-methyl-D-erythritol | chloroplast | 2.7.1.148 | maker_Scaffold_12-augustus-gene-0.31 | -
MCS: 2-C-methyl-D-erythritol 2,4-cyclodiphosphate synthase | 2-Phospho-4-(cytidine 5'-diphospho)-2-C-methyl-D-erythritol <=> 2-C-Methyl-D-erythritol 2,4-cyclodiphosphate + CMP | chloroplast | 4.6.1.12 | maker_Scaffold_223-augustus-gene-0.73 | -
HDS: 4-hydroxy-3-methylbut-2-en-1-yl diphosphate synthase | 2-C-Methyl-D-erythritol 2,4-cyclodiphosphate + Protein dithiol <=> H+ + 1-Hydroxy-2-methyl-2-butenyl 4-diphosphate + H2O + Protein disulfide | chloroplast | 1.17.4.3 | maker_Scaffold_1193-augustus-gene-0.28 | -
IDS1: isopentenyl-diphosphate synthase | H+ + 1-Hydroxy-2-methyl-2-butenyl 4-diphosphate + NADPH => H2O + Isopentenyl diphosphate + NADP+ | chloroplast | 1.17.1.2 | FJ175675.1.1 | -
FPPSh: farnesyl pyrophosphate synthase, chloroplast | Geranyl diphosphate + Isopentenyl diphosphate => trans,trans-Farnesyl diphosphate + H+ + Diphosphate | chloroplast | 2.5.1.10 | maker_Scaffold_1117-augustus-gene-0.67 | -
GGPS: geranylgeranyl diphosphate synthase | trans,trans-Farnesyl diphosphate + Isopentenyl diphosphate => Geranylgeranyl diphosphate + H+ + Diphosphate | chloroplast | - | genemark_Scaffold_1696-abinit-gene-0.4 | -
GGDR: geranylgeranyl diphosphate reductase | Geranylgeranyl diphosphate + 3 H+ + 3 NADPH <=> 3 NADP+ + Phytyl diphosphate | chloroplast | 1.3.1.83 | maker_Scaffold_458-augustus-gene-0.118 | -
HPT: homogentisate phytyltransferase | Homogentisate + Phytyl diphosphate => CO2 + 2-Methyl-6-phytylquinol + Diphosphate | chloroplast | 2.5.1.115 | genemark_Scaffold_30-abinit-gene-0.13 | -
MPQMT: 2-methyl-6-phytylquinol methyltransferase | S-Adenosyl-L-methionine + 2-Methyl-6-phytylquinol <=> S-Adenosyl-L-homocysteine + 2,3-Dimethyl-5-phytylquinol + H+ | chloroplast | 2.1.1.295 | maker_Scaffold_3072-augustus-gene-0.8 | -
TCYG: tocopherol cyclase (gamma) | 2,3-Dimethyl-5-phytylquinol => gamma-Tocopherol | chloroplast | 5.5.1.24 | genemark_Scaffold_1711-abinit-gene-0.7 | -
TMTG: gamma-tocopherol methyltransferase | S-Adenosyl-L-methionine + gamma-Tocopherol => S-Adenosyl-L-homocysteine + alpha-Tocopherol + H+ | chloroplast | 2.1.1.95 | maker_Scaffold_635-augustus-gene-0.169 | -
TCYD: tocopherol cyclase (delta) | 2-Methyl-6-phytylquinol => delta-Tocopherol | chloroplast | 5.5.1.24 | genemark_Scaffold_1711-abinit-gene-0.7 | -
TMTD: delta-tocopherol methyltransferase | S-Adenosyl-L-methionine + delta-Tocopherol => S-Adenosyl-L-homocysteine + beta-Tocopherol + H+ | chloroplast | 2.1.1.95 | maker_Scaffold_635-augustus-gene-0.169 | -
TMTB: beta-tocopherol methyltransferase | S-Adenosyl-L-methionine + beta-Tocopherol => S-Adenosyl-L-homocysteine + alpha-Tocopherol + H+ | chloroplast | - | maker_Scaffold_635-augustus-gene-0.169 | -
GPPSh: geranyl pyrophosphate synthase, chloroplast | Dimethylallyl diphosphate + Isopentenyl diphosphate => Geranyl diphosphate + H+ + Diphosphate | chloroplast | 2.5.1.1 | genemark_Scaffold_1696-abinit-gene-0.4 | -
IDIh: isopentenyl-diphosphate Delta-isomerase, chloroplast | Isopentenyl diphosphate => Dimethylallyl diphosphate | chloroplast | 5.3.3.2 | (maker_Scaffold_128-augustus-gene-0.127) or (maker_Scaffold_294-augustus-gene-0.128) | -
IDS2: dimethylallyl-diphosphate synthase | H+ + 1-Hydroxy-2-methyl-2-butenyl 4-diphosphate + NADPH => Dimethylallyl diphosphate + H2O + NADP+ | chloroplast | 1.17.1.2 | FJ175675.1.1 | -
IDI: isopentenyl-diphosphate Delta-isomerase | Isopentenyl diphosphate => Dimethylallyl diphosphate | cytosol | - | (maker_Scaffold_128-augustus-gene-0.127) or (maker_Scaffold_294-augustus-gene-0.128) | -
GPPS: geranyl pyrophosphate synthase | Dimethylallyl diphosphate + Isopentenyl diphosphate => Geranyl diphosphate + Diphosphate | cytosol | - | genemark_Scaffold_1696-abinit-gene-0.4 | -
FPPS: farnesyl pyrophosphate synthase | Geranyl diphosphate + Isopentenyl diphosphate => trans,trans-Farnesyl diphosphate + Diphosphate | cytosol | - | maker_Scaffold_1117-augustus-gene-0.67 | -
PSPPS: presqualene-diphosphate synthase | 2 trans,trans-Farnesyl diphosphate => Diphosphate + Presqualene diphosphate | cytosol | 2.5.1.103, 2.5.1.21, 2.5.1.96 | maker_Scaffold_1166-augustus-gene-0.31 | -
SS: squalene synthase | H+ + NADPH + Presqualene diphosphate => NADP+ + Diphosphate + Squalene | cytosol | 1.3.1.96, 2.5.1.21 | maker_Scaffold_1166-augustus-gene-0.31 | -
SMO: squalene monooxygenase | H+ + NADPH + O2 + Squalene <=> H2O + NADP+ + (S)-Squalene-2,3-epoxide | cytosol | 1.14.13.132, 1.14.14.17, 1.14.99.7 | maker_Scaffold_955-augustus-gene-0.102 | -
CAS: cycloartenol synthase | (S)-Squalene-2,3-epoxide <=> Cycloartenol | cytosol | 5.4.99.8 | augustus_masked_Scaffold_336-abinit-gene-0.2 | -
CYARTMT: cycloartenol 24-C-methyltransferase | S-Adenosyl-L-methionine + Cycloartenol <=> S-Adenosyl-L-homocysteine + H+ + 24-Methylenecycloartanol | cytosol | 2.1.1.142, 2.1.1.41 | maker_Scaffold_668-snap-gene-0.19 | -
CYEUOLS: cycloeucalenol synthase | 2 H+ + 24-Methylenecycloartanol + NADPH + 2 O2 <=> Cycloeucalenol + Formate + 2 H2O + NADP+ | cytosol | - | - | -
CYEUOLCYCI: cycloeucalenol cycloisomerase | Cycloeucalenol <=> Obtusifoliol | cytosol | 5.5.1.9 | maker_Scaffold_166-snap-gene-0.265 | -
OBFOOLOR: obtusifoliol,NADPH:oxygen oxidoreductase (14-methyl cleaving) | 2 H+ + 3 NADPH + 3 O2 + Obtusifoliol => Formate + 4 H2O + 4alpha-Methyl-5alpha-ergosta-8,14,24(28)-trien-3beta-ol + 3 NADP+ | cytosol | 1.14.13.70 | maker_Scaffold_1389-augustus-gene-0.53 | -
4MZYMDM: 4alpha-methylzymosterol demethylase | 4alpha-Methylzymosterol + H+ + 2 NADPH + 2 O2 <=> Formate + 2 H2O + 2 NADP+ + Zymosterol | cytosol | - | - | -
LNS14DM: lanosterol,NADPH:oxygen oxidoreductase (14-methyl cleaving) | 2 H+ + Lanosterol + 3 NADPH + 3 O2 <=> 4,4-Dimethyl-5alpha-cholesta-8,14,24-trien-3beta-ol + Formate + 4 H2O + 3 NADP+ | cytosol | - | maker_Scaffold_1389-augustus-gene-0.53 | -
44MZYMOR: 4,4-dimethyl-5alpha-cholesta-8,24-dien-3beta-ol:NADP+ D14-oxidoreductase | 4,4-Dimethyl-5alpha-cholesta-8,14,24-trien-3beta-ol + H+ + NADPH <=> 4,4-dimethyl-5alpha-cholesta-8,24-dien-3beta-ol + NADP+ | cytosol | - | maker_Scaffold_1237-snap-gene-0.34 | -
44MZYMMO: 4,4-dimethyl-5alpha-cholesta-8,24-dien-3beta-ol monooxygenase | 4,4-dimethyl-5alpha-cholesta-8,24-dien-3beta-ol + 2 H+ + 3 NADPH + 3 O2 <=> 4alpha-Methylzymosterol-4-carboxylate + 4 H2O + 3 NADP+ | cytosol | - | maker_Scaffold_76-augustus-gene-0.253 | -
4MZYMCODH: 4alpha-methylzymosterol-4-carboxylate 3-dehydrogenase (decarboxylating) | 4alpha-Methylzymosterol-4-carboxylate + NADP+ => 3-Keto-4-methylzymosterol + CO2 + NADPH | cytosol | - | genemark_Scaffold_1698-abinit-gene-0.22 | -
4MZYMR: 4alpha-methylzymosterol reductase | 3-Keto-4-methylzymosterol + 2 H2O + NADP+ <=> 4alpha-Methylzymosterol + H+ + NADPH + O2 | cytosol | - | maker_Scaffold_875-augustus-gene-0.215 | -
CHLSTI: delta8,24-cholestadien-3beta-ol delta7-delta8-isomerase | Zymosterol => 5alpha-Cholesta-7,24-dien-3beta-ol | cytosol | 5.3.3.5 | (maker_Scaffold_459-snap-gene-0.192) or (augustus_masked_Scaffold_234-abinit-gene-0.31) | -
CHLSTR: 5alpha-cholesta-7,24-dien-3beta-ol D24-reductase | 5alpha-Cholesta-7,24-dien-3beta-ol + H+ + NADPH => Lathosterol + NADP+ | cytosol | 1.3.1.72 | maker_Scaffold_1378-augustus-gene-0.49 | -
LTHSTRLOR: lathosterol, NADPH:oxygen 5-oxidoreductase | H+ + Lathosterol + NADPH + O2 => Cholesta-5,7-dien-3beta-ol + 2 H2O + NADP+ | cytosol | 1.14.21.6 | maker_Scaffold_474-augustus-gene-0.106 | -
VITD3S: vitamin D3 synthesis (non-enzymatic, UV-light requiring) | Cholesta-5,7-dien-3beta-ol + photon (281 to 306 nm, UVB) => Vitamin D3 | cytosol | - | - | -
DDSMSTOLD: 7-dehydrodesmosterol desaturase | 5alpha-Cholesta-7,24-dien-3beta-ol + FAD <=> 7-Dehydrodesmosterol + FADH2 | cytosol | - | - | -
DDSMSTOLR: 7-dehydroesmosterol reductase | 7-Dehydrodesmosterol + H+ + NADPH => Cholesta-5,7-dien-3beta-ol + NADP+ | cytosol | 1.3.1.72 | maker_Scaffold_1378-augustus-gene-0.49 | -
DSMSTOLD: desmosterol desaturase | 7-Dehydrodesmosterol + FADH2 <=> Desmosterol + FAD | cytosol | - | - | -
DSMSTOLR: desmosterol reductase | Desmosterol + H+ + NADPH => Cholesterol + NADP+ | cytosol | 1.3.1.72 | maker_Scaffold_1378-augustus-gene-0.49 | -
ZYMSTR: zymosterol reductase | H+ + NADPH + Zymosterol => NADP+ + Zymostenol | cytosol | 1.3.1.72 | maker_Scaffold_1378-augustus-gene-0.49 | -
CHLSTD78I: 5alpha-cholest-7-en-3beta-ol delta7-delta8-isomerase | Zymostenol => Lathosterol | cytosol | 5.3.3.5 | (maker_Scaffold_459-snap-gene-0.192) or (augustus_masked_Scaffold_234-abinit-gene-0.31) | -
MERGTROLR: 4alpha-methyl-5alpha-ergosta-8,14,24(28)-trien-3beta-ol reductase | H+ + 4alpha-Methyl-5alpha-ergosta-8,14,24(28)-trien-3beta-ol + NADPH <=> 4alpha-Methylfecosterol + NADP+ | cytosol | 1.3.1.70 | maker_Scaffold_1237-snap-gene-0.34 | -
LS: lanosterol synthase | (S)-Squalene-2,3-epoxide <=> Lanosterol | cytosol | - | augustus_masked_Scaffold_336-abinit-gene-0.2 | -

Genes: maker_Scaffold_76-augustus-gene-0.253, maker_Scaffold_1237-snap-gene-0.34, genemark_Scaffold_1698-abinit-gene-0.22, maker_Scaffold_875-augustus-gene-0.215, augustus_masked_Scaffold_336-abinit-gene-0.2, maker_Scaffold_459-snap-gene-0.192, augustus_masked_Scaffold_234-abinit-gene-0.31, maker_Scaffold_1378-augustus-gene-0.49, maker_Scaffold_12-augustus-gene-0.31, maker_Scaffold_2201-augustus-gene-0.19, maker_Scaffold_668-snap-gene-0.19, maker_Scaffold_166-snap-gene-0.265, maker_Scaffold_2326-augustus-gene-0.19, AJ007559.1, maker_Scaffold_1117-augustus-gene-0.67, maker_Scaffold_458-augustus-gene-0.118, genemark_Scaffold_1696-abinit-gene-0.4, maker_Scaffold_1193-augustus-gene-0.28, genemark_Scaffold_30-abinit-gene-0.13, maker_Scaffold_128-augustus-gene-0.127, maker_Scaffold_294-augustus-gene-0.128, FJ175675.1.1, maker_Scaffold_1389-augustus-gene-0.53, maker_Scaffold_474-augustus-gene-0.106, maker_Scaffold_223-augustus-gene-0.73, maker_Scaffold_3072-augustus-gene-0.8, maker_Scaffold_1166-augustus-gene-0.31, maker_Scaffold_955-augustus-gene-0.102, genemark_Scaffold_1711-abinit-gene-0.7, maker_Scaffold_635-augustus-gene-0.169